# Cardiolipin Biosynthesis CL(18:1(11Z)/22:5(4Z,7Z,10Z,13Z,16Z)/22:5(7Z,10Z,13Z,16Z,19Z)/22:5(7Z,10Z,13Z,16Z,19Z)) (SMP0094268, PW095289)

Organism: Rattus norvegicus
Category: Metabolic

## Description
Cardiolipin (CL) is an important component of the inner mitochondrial membrane where it constitutes about 20% of the total lipid composition. It is essential for the optimal function of numerous enzymes that are involved in mitochondrial energy metabolism (Wikipedia). Cardiolipin biosynthesis occurs mainly in the mitochondria, but there also exists an alternative synthesis route for CDP-diacylglycerol that takes place in the endoplasmic reticulum. This second route may supplement this pathway. All membrane-localized enzymes are coloured dark green in the image. First, dihydroxyacetone phosphate (or glycerone phosphate) from glycolysis is used by the cytosolic enzyme glycerol-3-phosphate dehydrogenase [NAD(+)] to synthesize sn-glycerol 3-phosphate. Second, the mitochondrial outer membrane enzyme glycerol-3-phosphate acyltransferase esterifies an acyl-group to the sn-1 position of sn-glycerol 3-phosphate to form 1-acyl-sn-glycerol 3-phosphate (lysophosphatidic acid or LPA). Third, the enzyme 1-acyl-sn-glycerol-3-phosphate acyltransferase converts LPA into phosphatidic acid (PA or 1,2-diacyl-sn-glycerol 3-phosphate) by esterifying an acyl-group to the sn-2 position of the glycerol backbone. PA is then transferred to the inner mitochondrial membrane to continue cardiolipin synthesis. Fourth, magnesium-dependent phosphatidate cytidylyltransferase catalyzes the conversion of PA into CDP-diacylglycerol. Fifth, CDP-diacylglycerol--glycerol-3-phosphate 3-phosphatidyltransferase synthesizes phosphatidylglycerophosphate (PGP). Sixth, phosphatidylglycerophosphatase and protein-tyrosine phosphatase dephosphorylates PGP to form phosphatidylglycerol (PG). Last, cardiolipin synthase catalyzes the synthesis of cardiolipin by transferring a phosphatidyl group from a second CDP-diacylglycerol to PG. It requires a divalent metal cation cofactor.

## Steps
1. NADH + Dihydroxyacetone phosphate + Hydrogen Ion => NAD + Glycerol 3-phosphate; catalyst: Glycerol-3-phosphate dehydrogenase [NAD(+)], cytoplasmic (Gpd1l)
2. Glycerol 3-phosphate + cis-Vaccenoyl-CoA => Coenzyme A + LPA(18:1(11Z)/0:0); catalyst: Glycerol-3-phosphate acyltransferase 2, mitochondrial (Gpat2)
3. Osbondoyl-CoA + LPA(18:1(11Z)/0:0) => Coenzyme A + PA(18:1(11Z)/22:5(4Z,7Z,10Z,13Z,16Z)); catalyst: 1-acylglycerol-3-phosphate O-acyltransferase 1
4. Transport: PA(18:1(11Z)/22:5(4Z,7Z,10Z,13Z,16Z)) [Mitochondrial Outer Membrane] => PA(18:1(11Z)/22:5(4Z,7Z,10Z,13Z,16Z)) [Mitochondrial Inner Membrane]
5. Cytidine triphosphate + PA(18:1(11Z)/22:5(4Z,7Z,10Z,13Z,16Z)) => CDP-DG(18:1(11Z)/22:5(4Z,7Z,10Z,13Z,16Z)) + Pyrophosphate; catalyst: Phosphatidate cytidylyltransferase (Cds2); EC 2.7.7.41
6. CDP-DG(18:1(11Z)/22:5(4Z,7Z,10Z,13Z,16Z)) + Glycerol 3-phosphate => Cytidine monophosphate + PGP(18:1(11Z)/22:5(4Z,7Z,10Z,13Z,16Z)); catalyst: CDP-diacylglycerol--glycerol-3-phosphate 3-phosphatidyltransferase (Pgs1); EC 2.7.8.5
7. Water + PGP(18:1(11Z)/22:5(4Z,7Z,10Z,13Z,16Z)) => PG(18:1(11Z)/22:5(4Z,7Z,10Z,13Z,16Z)) + Phosphate; catalyst: Phosphatidylglycerophosphatase and protein-tyrosine phosphatase 1 (Ptpmt1)
8. PG(18:1(11Z)/22:5(4Z,7Z,10Z,13Z,16Z)) + CDP-DG(22:5(7Z,10Z,13Z,16Z,19Z)/22:5(7Z,10Z,13Z,16Z,19Z)) => Cytidine monophosphate + CL(18:1(11Z)/22:5(4Z,7Z,10Z,13Z,16Z)/22:5(7Z,10Z,13Z,16Z,19Z)/22:5(7Z,10Z,13Z,16Z,19Z)); catalyst: Cardiolipin synthase (CMP-forming) (Crls1)

## Linked pathways
Glycolysis via Dihydroxyacetone phosphate

## Proteins
Phosphatidate cytidylyltransferase (Cds2, G3V8W2); Phosphatidylglycerophosphatase and protein-tyrosine phosphatase 1 (Ptpmt1, G3V7B6); CDP-diacylglycerol--glycerol-3-phosphate 3-phosphatidyltransferase (Pgs1, D4A5W8); Cardiolipin synthase (CMP-forming) (Crls1, Q5U2V5); Glycerol-3-phosphate dehydrogenase [NAD(+)] (Gpd1l, D3ZAP9); Glycerol-3-phosphate acyltransferase 2, mitochondrial (Gpat2, D3ZI76); 1-acylglycerol-3-phosphate O-acyltransferase 1

## Metabolites
CDP-DG(18:1(11Z)/22:5(4Z,7Z,10Z,13Z,16Z)); CDP-DG(22:5(7Z,10Z,13Z,16Z,19Z)/22:5(7Z,10Z,13Z,16Z,19Z)); CL(18:1(11Z)/22:5(4Z,7Z,10Z,13Z,16Z)/22:5(7Z,10Z,13Z,16Z,19Z)/22:5(7Z,10Z,13Z,16Z,19Z)); Coenzyme A; Cytidine monophosphate; Cytidine triphosphate; Dihydroxyacetone phosphate; Glycerol 3-phosphate; Hydrogen Ion; LPA(18:1(11Z)/0:0); NAD; NADH; Osbondoyl-CoA; PA(18:1(11Z)/22:5(4Z,7Z,10Z,13Z,16Z)); PG(18:1(11Z)/22:5(4Z,7Z,10Z,13Z,16Z)); PGP(18:1(11Z)/22:5(4Z,7Z,10Z,13Z,16Z)); Phosphate; Pyrophosphate; Water; cis-Vaccenoyl-CoA